Other glycan degradation - Serratia sp. AS13
KEGG pathway sra00511
Organism: Serratia sp. AS13 (Prokaryotes > Bacteria > Enterobacteria > Serratia)
Projected from a reference pathway through KEGG orthologs, so not all of it need apply to this organism.
Class: Metabolism > Glycan biosynthesis and metabolism

Genes
- SerAS13_3262: Beta-galactosidase [K01190; EC 3.2.1.23]
- SerAS13_0479: Beta-N-acetylhexosaminidase [K12373; EC 3.2.1.52]
- SerAS13_1204: Beta-N-acetylhexosaminidase [K12373; EC 3.2.1.52]
- SerAS13_2179: Glucosylceramidase [K01201; EC 3.2.1.45]
